Path2Models BMID000000140695: Chloroalkane and chloroalkene degradation
Organism: Erysipelothrix rhusiopathiae (strain Fujisawa)
6 reactions and 3 genes.
The model assigns no subsystems; reactions are grouped by the KEGG pathway of their KEGG reaction, so a group may be only a fragment of its pathway. Arrows are two-way because the pipeline did not curate directions.

1. trans-3-Chloro-2-propene-1-ol:NAD+ oxidoreductase, EC 1.1.1.1
   H(+) + NADH(2-) + trans-3-Chloroallyl aldehyde <=> 3-chloroprop-2-en-1-ol + NAD(+)  (intracellular)
   Genes: adhE [ERH_1346]

2. cis-3-chloro-2-propene-1-ol:NAD+ oxidoreductase, EC 1.1.1.1
   H(+) + NADH(2-) + cis-3-Chloroallyl aldehyde <=> cis-3-chloroprop-2-en-1-ol + NAD(+)  (intracellular)
   Genes: adhE [ERH_1346]

3. Chloroacetaldehyde:NAD+ oxidoreductase, EC 1.2.1.-, 1.2.1.3
   2 H(+) + NADH(2-) + chloroacetate <=> chloroacetaldehyde + H2O + NAD(+)  (intracellular)
   Genes: ERH_RS08530 [ERH_1664]

4. R05237, EC 1.2.1.3
   H2O + trans-3-Chloroallyl aldehyde <=> 2 H(+) + 3-chloroacrylate  (intracellular)
   Genes: ERH_RS08530 [ERH_1664]

5. R05238, EC 1.2.1.3
   H2O + cis-3-Chloroallyl aldehyde <=> 2 H(+) + cis-3-Chloroacrylic acid  (intracellular)
   Genes: ERH_RS08530 [ERH_1664]

6. Chloroacetic acid halidohydrolase, EC 3.8.1.10, 3.8.1.2, 3.8.1.3, 3.8.1.9
   H(+) + glycolate + Cl(-) <=> chloroacetate + H2O  (intracellular)
   Genes: ERH_RS06455 [ERH_1250]